iEbie (maureencarey/paradigm): Pentose phosphate pathway
Organism: an organism or community that the file does not name
5 reactions.
The model file names no subsystems; reactions are grouped by the subsystem or pathway that their identifiers have in BiGG, VMH, KEGG or MetaCyc, so a group may be only a fragment of its pathway.

1. Glucose 6-phosphate dehydrogenase (G6PDH2r), EC 1.1.1.363, 1.1.1.49
   D-Glucose 6-phosphate + NADP+ -> 6-phospho-D-glucono-1,5-lactone + H+ + NADPH  (cytoplasm)

2. Ribose-5-phosphate isomerase (RPI), EC 5.3.1.6
   Alpha-D-Ribose 5-phosphate <-> D-Ribulose 5-phosphate  (cytoplasm)

3. Ribulose 5-Phosphate 3-Epimerase (RPEc)
   2 D-Ribulose 5-phosphate -> 2 D-Xylulose 5-phosphate  (cytoplasm)

4. Transketolase (TKT2), EC 2.2.1.1
   D-Erythrose 4-phosphate + D-Xylulose 5-phosphate <-> D-Fructose 6-phosphate + Glyceraldehyde 3-phosphate  (cytoplasm)

5. Transketolase (TKT1), EC 2.2.1.1
   Alpha-D-Ribose 5-phosphate + D-Xylulose 5-phosphate <-> Glyceraldehyde 3-phosphate + Sedoheptulose 7-phosphate  (cytoplasm)